# Fatty acid degradation - Burkholderia mallei FMH 23344
KEGG pathway bmaf00071
Organism: Burkholderia mallei FMH 23344 (Prokaryotes > Bacteria > Betaproteobacteria > Burkholderia)
Genes are placed on KEGG's reference pathway by orthology. The organism may not use every step.
Class: Metabolism > Lipid metabolism

[beta-Oxidation (module M00087, complete in this genome)]
1. Palmitoyl-CoA => trans-Hexadec-2-enoyl-CoA. Palmitoyl-CoA + FAD <=> trans-Hexadec-2-enoyl-CoA + FADH2 (R01279, EC 1.3.8.7). Catalysed by acyl-CoA dehydrogenase: DM51_3023, DM51_1484, DM51_2752, DM51_3988.
2. trans-Hexadec-2-enoyl-CoA <=> (S)-3-Hydroxyhexadecanoyl-CoA. (S)-3-Hydroxyhexadecanoyl-CoA <=> trans-Hexadec-2-enoyl-CoA + H2O (R04738, EC 4.2.1.17). Catalysed by enoyl-CoA hydratase: DM51_4266.
3. (S)-3-Hydroxyhexadecanoyl-CoA <=> 3-Oxopalmitoyl-CoA. (S)-3-Hydroxyhexadecanoyl-CoA + NAD+ <=> 3-Oxopalmitoyl-CoA + NADH + H+ (R04737, EC 1.1.1.35). Catalysed by 3-hydroxyacyl-CoA dehydrogenase: DM51_4, DM51_1149, DM51_2828.
4. 3-Oxopalmitoyl-CoA <=> Tetradecanoyl-CoA + Acetyl-CoA. Tetradecanoyl-CoA + Acetyl-CoA <=> CoA + 3-Oxopalmitoyl-CoA (R03991, EC 2.3.1.16). Catalysed by acetyl-CoA acyltransferase: DM51_5.
5. Tetradecanoyl-CoA => trans-Tetradec-2-enoyl-CoA. Tetradecanoyl-CoA + FAD <=> trans-Tetradec-2-enoyl-CoA + FADH2 (R03990, EC 1.3.8.7). Catalysed by acyl-CoA dehydrogenase: DM51_3023, DM51_1484, DM51_2752, DM51_3988.
6. trans-Tetradec-2-enoyl-CoA <=> (S)-3-Hydroxytetradecanoyl-CoA. (S)-3-Hydroxytetradecanoyl-CoA <=> trans-Tetradec-2-enoyl-CoA + H2O (R04740, EC 4.2.1.17). Catalysed by enoyl-CoA hydratase: DM51_4266.
7. (S)-3-Hydroxytetradecanoyl-CoA <=> 3-Oxotetradecanoyl-CoA. (S)-3-Hydroxytetradecanoyl-CoA + NAD+ <=> 3-Oxotetradecanoyl-CoA + NADH (R04739, EC 1.1.1.35). Catalysed by 3-hydroxyacyl-CoA dehydrogenase: DM51_4, DM51_1149, DM51_2828.
8. 3-Oxotetradecanoyl-CoA <=> Lauroyl-CoA + Acetyl-CoA. Lauroyl-CoA + Acetyl-CoA <=> CoA + 3-Oxotetradecanoyl-CoA (R03858, EC 2.3.1.16). Catalysed by acetyl-CoA acyltransferase: DM51_5.
9. Lauroyl-CoA => 2-trans-Dodecenoyl-CoA. Lauroyl-CoA + FAD <=> 2-trans-Dodecenoyl-CoA + FADH2 (R03857, EC 1.3.8.7). Catalysed by acyl-CoA dehydrogenase: DM51_3023, DM51_1484, DM51_2752, DM51_3988.
10. 2-trans-Dodecenoyl-CoA <=> (S)-3-Hydroxydodecanoyl-CoA. (S)-3-Hydroxydodecanoyl-CoA <=> 2-trans-Dodecenoyl-CoA + H2O (R04170, EC 4.2.1.17). Catalysed by enoyl-CoA hydratase: DM51_4266.
11. (S)-3-Hydroxydodecanoyl-CoA <=> 3-Oxododecanoyl-CoA. (S)-3-Hydroxydodecanoyl-CoA + NAD+ <=> 3-Oxododecanoyl-CoA + NADH + H+ (R04741, EC 1.1.1.35). Catalysed by 3-hydroxyacyl-CoA dehydrogenase: DM51_4, DM51_1149, DM51_2828.
12. 3-Oxododecanoyl-CoA <=> Decanoyl-CoA + Acetyl-CoA. Decanoyl-CoA + Acetyl-CoA <=> CoA + 3-Oxododecanoyl-CoA (R04742, EC 2.3.1.16). Catalysed by acetyl-CoA acyltransferase: DM51_5.
13. Decanoyl-CoA => trans-Dec-2-enoyl-CoA. Decanoyl-CoA + FAD <=> trans-Dec-2-enoyl-CoA + FADH2 (R04754, EC 1.3.8.7). Catalysed by acyl-CoA dehydrogenase: DM51_3023, DM51_1484, DM51_2752, DM51_3988.
14. trans-Dec-2-enoyl-CoA <=> (S)-Hydroxydecanoyl-CoA. (S)-Hydroxydecanoyl-CoA <=> trans-Dec-2-enoyl-CoA + H2O (R04744, EC 4.2.1.17). Catalysed by enoyl-CoA hydratase: DM51_4266.
15. (S)-Hydroxydecanoyl-CoA <=> 3-Oxodecanoyl-CoA. (S)-Hydroxydecanoyl-CoA + NAD+ <=> 3-Oxodecanoyl-CoA + NADH + H+ (R04743, EC 1.1.1.35). Catalysed by 3-hydroxyacyl-CoA dehydrogenase: DM51_4, DM51_1149, DM51_2828.
16. 3-Oxodecanoyl-CoA <=> Octanoyl-CoA + Acetyl-CoA. Octanoyl-CoA + Acetyl-CoA <=> CoA + 3-Oxodecanoyl-CoA (R03778, EC 2.3.1.16). Catalysed by acetyl-CoA acyltransferase: DM51_5.
17. Octanoyl-CoA => trans-Oct-2-enoyl-CoA. Octanoyl-CoA + FAD <=> trans-Oct-2-enoyl-CoA + FADH2 (R03777, EC 1.3.8.7). Catalysed by acyl-CoA dehydrogenase: DM51_3023, DM51_1484, DM51_2752, DM51_3988.
18. trans-Oct-2-enoyl-CoA <=> (S)-3-Hydroxyoctanoyl-CoA. (S)-3-Hydroxyoctanoyl-CoA <=> trans-Oct-2-enoyl-CoA + H2O (R04746, EC 4.2.1.17). Catalysed by enoyl-CoA hydratase: DM51_4266.
19. (S)-3-Hydroxyoctanoyl-CoA <=> 3-Oxooctanoyl-CoA. (S)-3-Hydroxyoctanoyl-CoA + NAD+ <=> 3-Oxooctanoyl-CoA + NADH + H+ (R04745, EC 1.1.1.35). Catalysed by 3-hydroxyacyl-CoA dehydrogenase: DM51_4, DM51_1149, DM51_2828.
20. 3-Oxooctanoyl-CoA <=> Hexanoyl-CoA + Acetyl-CoA. Hexanoyl-CoA + Acetyl-CoA <=> CoA + 3-Oxooctanoyl-CoA (R04747, EC 2.3.1.16). Catalysed by acetyl-CoA acyltransferase: DM51_5.
21. Hexanoyl-CoA => trans-Hex-2-enoyl-CoA. Hexanoyl-CoA + FAD <=> trans-Hex-2-enoyl-CoA + FADH2 (R04751, EC 1.3.8.7). Catalysed by acyl-CoA dehydrogenase: DM51_3023, DM51_1484, DM51_2752, DM51_3988.
22. trans-Hex-2-enoyl-CoA <=> (S)-Hydroxyhexanoyl-CoA. (S)-Hydroxyhexanoyl-CoA <=> trans-Hex-2-enoyl-CoA + H2O (R04749, EC 4.2.1.17). Catalysed by enoyl-CoA hydratase: DM51_4266.
23. (S)-Hydroxyhexanoyl-CoA <=> 3-Oxohexanoyl-CoA. (S)-Hydroxyhexanoyl-CoA + NAD+ <=> 3-Oxohexanoyl-CoA + NADH + H+ (R04748, EC 1.1.1.35). Catalysed by 3-hydroxyacyl-CoA dehydrogenase: DM51_4, DM51_1149, DM51_2828.
24. 3-Oxohexanoyl-CoA <=> Butanoyl-CoA + Acetyl-CoA. Acetyl-CoA + Butanoyl-CoA <=> CoA + 3-Oxohexanoyl-CoA (R01177, EC 2.3.1.16, 2.3.1.9). Catalysed by acetyl-CoA C-acetyltransferase: DM51_1036, DM51_3077, DM51_1041, DM51_1147; acetyl-CoA acyltransferase: DM51_5.
25. Butanoyl-CoA => Crotonoyl-CoA. Butanoyl-CoA + FAD <=> FADH2 + Crotonoyl-CoA (R01175, EC 1.3.8.7). Catalysed by acyl-CoA dehydrogenase: DM51_3023, DM51_1484, DM51_2752, DM51_3988.
26. Crotonoyl-CoA <=> (S)-3-Hydroxybutanoyl-CoA. (S)-3-Hydroxybutanoyl-CoA <=> Crotonoyl-CoA + H2O (R03026, EC 4.2.1.17). Catalysed by enoyl-CoA hydratase: DM51_4266.
27. (S)-3-Hydroxybutanoyl-CoA <=> Acetoacetyl-CoA. (S)-3-Hydroxybutanoyl-CoA + NAD+ <=> Acetoacetyl-CoA + NADH + H+ (R01975, EC 1.1.1.35). Catalysed by 3-hydroxyacyl-CoA dehydrogenase: DM51_4, DM51_1149, DM51_2828.
28. Acetoacetyl-CoA <=> Acetyl-CoA. 2 Acetyl-CoA <=> CoA + Acetoacetyl-CoA (R00238, EC 2.3.1.16, 2.3.1.9). Catalysed by acetyl-CoA C-acetyltransferase: DM51_1036, DM51_3077, DM51_1041, DM51_1147; acetyl-CoA acyltransferase: DM51_5.

[Further reactions]
  Hexadecanoic acid <=> Palmitoyl-CoA. ATP + Hexadecanoic acid + CoA <=> AMP + Palmitoyl-CoA + Diphosphate (R01280, EC 6.2.1.3). Catalysed by long-chain-fatty-acid---CoA ligase: DM51_4347, DM51_996, DM51_163.
  Glutaryl-CoA => Crotonoyl-CoA. Glutaryl-CoA + FAD <=> FADH2 + Crotonoyl-CoA + CO2 (R02487, EC 1.3.8.6). Catalysed by glutaryl-CoA dehydrogenase: DM51_1722.
  Primary alcohol <=> Aldehyde. Primary alcohol + NAD+ <=> Aldehyde + NADH + H+ (R00623, EC 1.1.1.1). Catalysed by S-(hydroxymethyl)glutathione dehydrogenase / alcohol dehydrogenase: DM51_119; alcohol dehydrogenase, propanol-preferring: adhA (DM51_3893), DM51_3920.
  Aldehyde <=> Fatty acid. Aldehyde + NAD+ + H2O <=> Fatty acid + NADH + H+ (R00631, EC 1.2.1.3). Catalysed by aldehyde dehydrogenase (NAD+): DM51_1025, DM51_505.
  Fatty acid => omega-Hydroxy fatty acid. Fatty acid + Oxygen + 2 Reduced rubredoxin + 2 H+ <=> omega-Hydroxy fatty acid + 2 Oxidized rubredoxin + H2O (R01347, EC 1.14.15.3). Catalysed by alkane 1-monooxygenase: DM51_417.
  Oxidized rubredoxin => Reduced rubredoxin. 2 Reduced rubredoxin + NAD+ + H+ <=> 2 Oxidized rubredoxin + NADH (R02000, EC 1.18.1.3). Catalysed by 3-phenylpropionate/trans-cinnamate dioxygenase ferredoxin reductase component: DM51_4979.
  Reduced rubredoxin + Alkane => Primary alcohol + Oxidized rubredoxin. Alkane + 2 Reduced rubredoxin + Oxygen + 2 H+ <=> 2 Oxidized rubredoxin + Primary alcohol + H2O (R02281, EC 1.14.15.3). Catalysed by alkane 1-monooxygenase: DM51_417.

[Modules complete in this genome]
  beta-Oxidation, acyl-CoA synthesis (M00086)
  beta-Oxidation (M00087)
